Biosynthesis of unsaturated fatty acids in Salmonella newport (strain SL254)
Subsystem of Path2Models BMID000000140772, a genome-scale metabolic model of Salmonella newport (strain SL254). It holds 10 reactions and 14 genes.
The model assigns no subsystems; reactions are grouped by the KEGG pathway of their KEGG reaction, so a group may be only a fragment of its pathway. Arrows are two-way because the pipeline did not curate directions.

reaction | equation | compartment | EC | gene rule | PMID
MNXR1839_i: R07765 | H(+) + NADH(2-) + (2E)-Octadecenoyl-[acp] <=> Octadecanoyl-[acyl-carrier protein] + NAD(+) | intracellular | 1.3.1.93 | SNSL254_A1823 | -
MNXR148_i: R07764 | H2O + (2E)-Octadecenoyl-[acp] <=> 3-Hydroxyoctadecanoyl-[acp] | intracellular | 4.2.1.134 | SNSL254_A0249 | -
MNXR192_i: R07763 | H(+) + 3-Oxostearoyl-[acp] + NADPH <=> 3-Hydroxyoctadecanoyl-[acp] + NADP(+) | intracellular | 1.1.1.100 | SNSL254_A1294 | -
MNXR60504_i: R07759 | H(+) + 3-oxooctadecanoyl-CoA(4-) + NADPH <=> 3-hydroxyoctadecanoyl-CoA(4-) + NADP(+) | intracellular | 1.1.1.-, 1.1.1.211, 1.1.1.330 | SNSL254_A1294 | -
MNXR36453_i: R07762 | CO(2) + 3-Oxostearoyl-[acp] + holo-[acyl-carrier protein] <=> carboxyacetyl-[acyl-carrier protein] + palmitoyl-[acyl-carrier protein] | intracellular | 2.3.1.179, 2.3.1.199, 2.3.1.41 | SNSL254_A1296 or SNSL254_A2567 | -
MNXR44311_i: R07951 | H2O + (2E,6Z,9Z,12Z,15Z,18Z)-Tetracosahexa-2,6,9,12,15,18-enoyl-CoA <=> (6Z,9Z,12Z,15Z,18Z)-3-Hydroxytetracosapenta-6,9,12,15,18-enoyl-CoA | intracellular | 4.2.1.- | SNSL254_A2577 or SNSL254_A4262 | -
MNXR1988_i: Palmitoyl-CoA hydrolase | H2O + palmitoyl-CoA <=> H(+) + palmitate + CoA | intracellular | 3.1.2.2, 3.1.2.22 | SNSL254_A1863 or SNSL254_A0514 or SNSL254_A0561 or SNSL254_A1958 or MetaCyc_GH9O_671_MONOMER or MetaCyc_GH9O_1506_MONOMER or MetaCyc_GH9O_2778_MONOMER | -
MNXR1990_i: Stearoyl-CoA hydrolase | H2O + stearoyl-CoA(4-) <=> H(+) + CoA + stearate | intracellular | 3.1.2.2, 3.1.2.20 | SNSL254_A0514 or SNSL254_A0561 | -
MNXR1991_i: Oleoyl-CoA hydrolase | H2O + oleoyl-CoA(4-) <=> H(+) + CoA + oleate | intracellular | 3.1.2.-, 3.1.2.2, 3.1.2.20 | SNSL254_A0514 or SNSL254_A0561 | -
MNXR44302_i: R07935 | H2O + (2E,6Z,9Z,12Z,15Z,18Z,21Z)-Tetracosahepta-2,6,9,12,15,18,21-enoyl- CoA <=> (6Z,9Z,12Z,15Z,18Z,21Z)-3-Hydroxytetracosahexa-6,9,12,15,18,21- enoyl-CoA | intracellular | 4.2.1.-, 4.2.1.74 | SNSL254_A2577 or SNSL254_A4262 | -

Genes: SNSL254_A1823, SNSL254_A0249, SNSL254_A1296, SNSL254_A2567, SNSL254_A1294, SNSL254_A2577, SNSL254_A4262, SNSL254_A1863, SNSL254_A0514, SNSL254_A0561, SNSL254_A1958, MetaCyc_GH9O_671_MONOMER, MetaCyc_GH9O_1506_MONOMER, MetaCyc_GH9O_2778_MONOMER